Pathway: Ribosome - Vibrio sp. STUT-A11
KEGG pathway vib03010
Organism: Vibrio sp. STUT-A11 (Prokaryotes > Bacteria > other Gammaproteobacteria > Vibrio)
Genes are placed on KEGG's reference pathway by orthology. The organism may not use every step.
Only part of this genome's gene assignments is listed here.
Class: Genetic Information Processing > Translation

Genes
- VspSTUT11_r00010: 16S ribosomal RNA [K01977]
- VspSTUT11_r00100: 16S ribosomal RNA [K01977]
- VspSTUT11_r00360: 23S ribosomal RNA [K01980]
- rplA (VspSTUT11_01160): large subunit ribosomal protein L1 [K02863]
- rplJ (VspSTUT11_01170): large subunit ribosomal protein L10 [K02864]
- rplK (VspSTUT11_01150): large subunit ribosomal protein L11 [K02867]
- rplM (VspSTUT11_25660): 50S ribosomal protein L13 [K02871]
- rplN (VspSTUT11_26900): large subunit ribosomal protein L14 [K02874]
- rplO (VspSTUT11_26810): large subunit ribosomal protein L15 [K02876]
- rplP (VspSTUT11_26930): large subunit ribosomal protein L16 [K02878]
- rplQ (VspSTUT11_26750): large subunit ribosomal protein L17 [K02879]
- rplR (VspSTUT11_26840): large subunit ribosomal protein L18 [K02881]
- rplB (VspSTUT11_26970): large subunit ribosomal protein L2 [K02886]
- rplT (VspSTUT11_17840): large subunit ribosomal protein L20 [K02887]
- rplU (VspSTUT11_26390): large subunit ribosomal protein L21 [K02888]
- rplV (VspSTUT11_26950): large subunit ribosomal protein L22 [K02890]
- rplW (VspSTUT11_26980): large subunit ribosomal protein L23 [K02892]
- rplX (VspSTUT11_26890): large subunit ribosomal protein L24 [K02895]
- rplY (VspSTUT11_18490): large subunit ribosomal protein L25 [K02897]
- rpmA (VspSTUT11_26380): large subunit ribosomal protein L27 [K02899]
- rpmB (VspSTUT11_27800): large subunit ribosomal protein L28 [K02902]
- rpmC (VspSTUT11_26920): large subunit ribosomal protein L29 [K02904]
- rplC (VspSTUT11_27000): large subunit ribosomal protein L3 [K02906]
- rpmD (VspSTUT11_26820): large subunit ribosomal protein L30 [K02907]
- rpmE2 (VspSTUT11_06380): large subunit ribosomal protein L31 [K02909]
- rpmE (VspSTUT11_27020): large subunit ribosomal protein L31 [K02909]
- rpmF (VspSTUT11_09580): large subunit ribosomal protein L32 [K02911]
- rpmG (VspSTUT11_27790): large subunit ribosomal protein L33 [K02913]
- rpmH (VspSTUT11_29730): large subunit ribosomal protein L34 [K02914]
- rpmI (VspSTUT11_17850): large subunit ribosomal protein L35 [K02916]
- rplE (VspSTUT11_26880): large subunit ribosomal protein L5 [K02931]
- rplL (VspSTUT11_01180): large subunit ribosomal protein L7/L12 [K02935]
- rplI (VspSTUT11_02670): large subunit ribosomal protein L9 [K02939]
- VspSTUT11_09840: 30S ribosomal protein S1 [K02945]
- rpsK (VspSTUT11_26780): small subunit ribosomal protein S11 [K02948]
- rpsL (VspSTUT11_02340): small subunit ribosomal protein S12 [K02950]
- rpsM (VspSTUT11_26790): small subunit ribosomal protein S13 [K02952]
- rpsN (VspSTUT11_26870): small subunit ribosomal protein S14 [K02954]
- rpsO (VspSTUT11_05370): small subunit ribosomal protein S15 [K02956]
- rpsP (VspSTUT11_04610): small subunit ribosomal protein S16 [K02959]
- rpsQ (VspSTUT11_26910): small subunit ribosomal protein S17 [K02961]
- rpsR (VspSTUT11_02660): small subunit ribosomal protein S18 [K02963]
- rpsS (VspSTUT11_26960): small subunit ribosomal protein S19 [K02965]
- rpsB (VspSTUT11_06490): small subunit ribosomal protein S2 [K02967]
- rpsU (VspSTUT11_25950): small subunit ribosomal protein S21 [K02970]
- rpsC (VspSTUT11_26940): small subunit ribosomal protein S3 [K02982]
- rpsD (VspSTUT11_26770): small subunit ribosomal protein S4 [K02986]
- rpsE (VspSTUT11_26830): small subunit ribosomal protein S5 [K02988]
- rpsF (VspSTUT11_02640): small subunit ribosomal protein S6 [K02990]
- rpsG (VspSTUT11_02350): small subunit ribosomal protein S7 [K02992]
- rpsH (VspSTUT11_26860): small subunit ribosomal protein S8 [K02994]
- rpsI (VspSTUT11_25650): small subunit ribosomal protein S9 [K02996]
